Path2Models BMID000000142107: Cysteine and methionine metabolism
Organism: Mycobacterium tuberculosis KZN 605
28 reactions and 25 genes.
The model assigns no subsystems; reactions are grouped by the KEGG pathway of their KEGG reaction, so a group may be only a fragment of its pathway. Arrows are two-way because the pipeline did not curate directions.

1. L-serine hydro-lyase (adding homocysteine; L-cystathionine-forming), EC 4.2.1.22
   H2O + L-cystathionine dizwitterion ⇌ homocysteine zwitterion + L-serine  (intracellular)
   Genes: TBXG_002890

2. O4-succinyl-L-homoserine:hydrogen sulfide S-(3-amino-3-carboxypropyl)transferase, EC 2.5.1.-, 2.5.1.48, 4.2.99.9
   O-succinyl-L-homoserinate(1-) + hydrogen sulfide ⇌ homocysteine zwitterion + succinate(2-)  (intracellular)
   Genes: TBXG_000389

3. 5-Methyltetrahydrofolate:L-homocysteine S-methyltransferase, EC 2.1.1.13, 2.1.1.14
   L-methionine zwitterion + (6S)-5,6,7,8-tetrahydrofolate ⇌ homocysteine zwitterion + 5-methyltetrahydrofolate(2-)  (intracellular)
   Genes: TBXG_001840 or TBXG_001501

4. L-cystathionine L-homocysteine-lyase (deaminating; pyruvate-forming), EC 4.4.1.8
   H2O + L-cystathionine dizwitterion ⇌ homocysteine zwitterion + NH4(+) + pyruvate  (intracellular)
   Genes: TBXG_000075 or TBXG_001673

5. S-Adenosyl-L-homocysteine hydrolase, EC 3.3.1.1
   S-adenosyl-L-homocysteine + H2O ⇌ homocysteine zwitterion + adenosine  (intracellular)
   Genes: TBXG_003276

6. S-Adenosyl-L-methionine:L-homocysteine S-methyltransferase, EC 2.1.1.-, 2.1.1.10
   H(+) + S-adenosyl-L-homocysteine + L-methionine zwitterion ⇌ homocysteine zwitterion + S-adenosyl-L-methionine  (intracellular)
   Genes: TBXG_001501 or TBXG_001840

7. ATP:L-methionine S-adenosyltransferase, EC 2.5.1.6
   H2O + ATP + L-methionine zwitterion ⇌ diphosphate(3-) + S-adenosyl-L-methionine + phosphate  (intracellular)
   Genes: TBXG_002568

8. O-acetyl-L-homoserine:hydrogen sulfide S-(3-amino-3-carboxypropyl)transferase, EC 2.5.1.49, 4.2.99.10, 4.2.99.8
   O-acetyl-L-homoserine zwitterion + hydrogen sulfide ⇌ homocysteine zwitterion + acetate  (intracellular)
   Genes: TBXG_003369

9. O3-acetyl-L-serine:hydrogen-sulfide 2-amino-2-carboxyethyltransferase, EC 2.5.1.47, 2.5.1.49, 2.5.1.65, 4.2.99.8
   acetate + L-cysteine zwitterion ⇌ O-acetyl-L-serine zwitterion + hydrogen sulfide  (intracellular)
   Genes: TBXG_002622 or TBXG_003121 or TBXG_003697

10. acetyl-CoA:L-serine O-acetyltransferase, EC 2.3.1.30
   CoA + O-acetyl-L-serine zwitterion ⇌ acetyl-CoA(4-) + L-serine  (intracellular)
   Genes: TBXG_001628

11. Acetyl-CoA:L-homoserine O-acetyltransferase, EC 2.3.1.31
   CoA + O-acetyl-L-homoserine zwitterion ⇌ acetyl-CoA(4-) + L-homoserine zwitterion  (intracellular)
   Genes: TBXG_003370

12. L-Homoserine:NAD+ oxidoreductase, EC 1.1.1.3
   H(+) + NADH(2-) + L-aspartate 4-semialdehyde ⇌ L-homoserine zwitterion + NAD(+)  (intracellular)
   Genes: TBXG_002666

13. L-homoserine:NADP+ oxidoreductase, EC 1.1.1.3
   H(+) + L-aspartate 4-semialdehyde + NADPH ⇌ L-homoserine zwitterion + NADP(+)  (intracellular)
   Genes: TBXG_002666

14. L-Aspartate-4-semialdehyde:NADP+ oxidoreductase (phosphorylating), EC 1.2.1.11
   H(+) + 4-phosphonato-L-aspartic acid(2-) + NADPH ⇌ L-aspartate 4-semialdehyde + NADP(+) + phosphate  (intracellular)
   Genes: TBXG_003723

15. L-Serine hydro-lyase, EC 4.3.1.17
   2-aminoacrylic acid + H2O ⇌ L-serine  (intracellular)
   Genes: TBXG_000069

16. O3-Acetyl-L-serine acetate-lyase (adding hydrogen sulfide), EC 2.5.1.47, 2.5.1.48
   H(+) + S-sulfo-L-cysteine + acetate ⇌ trioxidosulfanidosulfate(1-) + O-acetyl-L-serine zwitterion  (intracellular)
   Genes: TBXG_002622

17. 3-Mercaptopyruvate:cyanide sulfurtransferase, EC 2.8.1.2
   pyruvate + trioxidosulfanidosulfate(1-) ⇌ 3-mercaptopyruvate + HSO(3)(-)  (intracellular)
   Genes: TBXG_000822 or TBXG_001675 or TBXG_003139 or TBXG_003311

18. O-acetyl-L-homoserine acetate-lyase (L-homocysteine forming), EC 2.5.1.49
   H(+) + thioredoxin + trioxidosulfanidosulfate(1-) + O-acetyl-L-homoserine zwitterion ⇌ homocysteine zwitterion + thioredoxin disulfide + acetate + HSO(3)(-)  (intracellular)
   Genes: TBXG_003369

19. Trimethylaminoacetate:L-homosysteine S-methyltransferase, EC 2.1.1.5
   homocysteine zwitterion + betaine ⇌ N,N-dimethylglycine zwitterion + L-methionine zwitterion  (intracellular)
   Genes: TBXG_001501 or TBXG_001840

20. 5-Methyltetrahydropteroyltri-L-glutamate:L-homocysteine S-methyltransferase, EC 2.1.1.14
   homocysteine zwitterion + 5-methyltetrahydropteroyltri-L-glutamate(4-) ⇌ tetrahydropteroyltri-L-glutamate(4-) + L-methionine zwitterion  (intracellular)
   Genes: TBXG_001501 or TBXG_001840

21. L-Cysteine hydrogen-sulfide-lyase (deaminating; pyruvate-forming), EC 4.1.99.1, 4.4.1.1, 4.4.1.8
   H2O + L-cysteine zwitterion ⇌ H(+) + NH4(+) + pyruvate + hydrogen sulfide  (intracellular)
   Genes: TBXG_000075 or TBXG_001673

22. L-Cystine L-Cysteine-lyase (deaminating), EC 4.4.1.1, 4.4.1.8
   H2O + L-cystine zwitterion ⇌ NH4(+) + pyruvate + 3-disulfanyl-L-alanine zwitterion  (intracellular)
   Genes: TBXG_000075 or TBXG_001673

23. ATP:L-aspartate 4-phosphotransferase, EC 2.7.2.4
   ATP + L-aspartate(1-) ⇌ 4-phosphonato-L-aspartic acid(2-) + ADP  (intracellular)
   Genes: TBXG_003724

24. S-methyl-5'-thioadenosine:phosphate S-methyl-5-thio-alpha-D-ribosyl-transferase, EC 2.4.2.28
   adenine + S-methyl-5-thio-alpha-D-ribose 1-phosphate(2-) ⇌ 5'-S-methyl-5'-thioadenosine + phosphate  (intracellular)
   Genes: TBXG_000538

25. Methylthioadenosine methylthioribohydrolase, EC 3.2.2.16, 3.2.2.9
   adenine + 5-S-methyl-5-thio-alpha-D-ribofuranose ⇌ 5'-S-methyl-5'-thioadenosine + H2O  (intracellular)
   Genes: TBXG_000092

26. S-adenosylmethioninamine:putrescine 3-aminopropyltransferase, EC 2.5.1.16
   H(+) + spermidine(3+) + 5'-S-methyl-5'-thioadenosine ⇌ putrescine + S-adenosylmethioninaminium  (intracellular)
   Genes: TBXG_001360

27. S-adenosylmethioninamine:spermidine 3-aminopropyltransferase, EC 2.5.1.16, 2.5.1.22
   H(+) + 5'-S-methyl-5'-thioadenosine + spermine(4+) ⇌ spermidine(3+) + S-adenosylmethioninaminium  (intracellular)
   Genes: TBXG_001360

28. S-Adenosyl-L-homocysteine homocysteinylribohydrolase, EC 3.2.2.9
   adenine + S-(5-deoxy-D-ribos-5-yl)-L-homocysteine zwitterion ⇌ S-adenosyl-L-homocysteine + H2O  (intracellular)
   Genes: TBXG_000092